Phycisphaera-mikurensis (paromita98/RECONSTRUCTION-OF-GENOME-SCALE-METABOLIC-MODEL): dTDP-sibirosamine biosynthesis
Organism: Phycisphaera mikurensis
3 reactions and 2 genes.

reaction | equation | compartment | EC | gene rule | PMID
rxn01675_c0: dTTP:alpha-D-glucose-1-phosphate thymidylyltransferase | Glucose-1-phosphate + TTP <-> PPi + dTDPglucose | cytosol | 2.7.7.24 | NC_017080_1_479904_480758 | -
rxn01997_c0: dTDPglucose 4,6-hydro-lyase | dTDPglucose -> H2O + dTDP-4-oxo-6-deoxy-D-glucose | cytosol | 4.2.1.46 | NC_017080_1_462757_463713 | -
rxn02000_c0: dTDP-4-dehydro-6-deoxy-D-glucose 3,5-epimerase | dTDP-4-oxo-6-deoxy-D-glucose <-> dTDP-4-oxo-L-rhamnose | cytosol | 5.1.3.13 | - | -